A KEGG organism pathway
Organism: Tropheryma whipplei TW08/27 (Prokaryotes > Bacteria > Actinomycetota > Tropheryma)
Projected from a reference pathway through KEGG orthologs, so not all of it need apply to this organism.

## Reaction sequence 1
1. Pyruvate + Thiamin diphosphate => 2-(alpha-Hydroxyethyl)thiamine diphosphate. Pyruvate + Thiamin diphosphate <=> 2-(alpha-Hydroxyethyl)thiamine diphosphate + CO2 (R00014, EC 1.2.4.1). Catalysed by pyruvate dehydrogenase E1 component: aceE (TW515).
2. 2-(alpha-Hydroxyethyl)thiamine diphosphate + Enzyme N6-(lipoyl)lysine <=> [Dihydrolipoyllysine-residue acetyltransferase] S-acetyldihydrolipoyllysine + Thiamin diphosphate (R03270, EC 1.2.4.1). Catalysed by pyruvate dehydrogenase E1 component: aceE.
3. [Dihydrolipoyllysine-residue acetyltransferase] S-acetyldihydrolipoyllysine <=> Acetyl-CoA + Enzyme N6-(dihydrolipoyl)lysine. Acetyl-CoA + Enzyme N6-(dihydrolipoyl)lysine <=> CoA + [Dihydrolipoyllysine-residue acetyltransferase] S-acetyldihydrolipoyllysine (R02569, EC 2.3.1.12). Catalysed by pyruvate dehydrogenase E2 component (dihydrolipoyllysine-residue acetyltransferase): TW259.
Alternative to steps 1-3: Pyruvate => Acetyl-CoA. Pyruvate + CoA + NAD+ <=> Acetyl-CoA + CO2 + NADH + H+ (R00209, EC 1.2.1.104). Catalysed by pyruvate dehydrogenase E1 component: aceE; dihydrolipoyl dehydrogenase: acoL (TW260); pyruvate dehydrogenase E2 component (dihydrolipoyllysine-residue acetyltransferase): TW259.
4. Enzyme N6-(dihydrolipoyl)lysine <=> Enzyme N6-(lipoyl)lysine. Enzyme N6-(dihydrolipoyl)lysine + NAD+ <=> Enzyme N6-(lipoyl)lysine + NADH + H+ (R07618, EC 1.8.1.4). Catalysed by dihydrolipoyl dehydrogenase: acoL.

## Further reactions
Pyruvate => Oxaloacetate. ATP + Pyruvate + HCO3- <=> ADP + Orthophosphate + Oxaloacetate (R00344, EC 6.4.1.1). Catalysed by pyruvate carboxylase: pyc (TW647).

This pathway is Citrate cycle (TCA cycle) - Tropheryma whipplei TW08/27.
KEGG pathway tws00020
Class: Metabolism > Carbohydrate metabolism

## Modules complete in this genome
Pyruvate oxidation, pyruvate => acetyl-CoA (M00307)
